One subsystem of AGORA 1.03 Erysipelotrichaceae bacterium 5_2_54FAA, a genome-scale metabolic model of Erysipelotrichaceae bacterium 5_2_54FAA: 8 reactions and 4 genes.

1. acetyl-CoA C-acyltransferase (butanoyl-CoA) (r), EC 2.3.1.16, 2.3.1.9
   Acetyl-CoA + Butanoyl-CoA <=> 3-Oxohexanoyl-CoA + Coenzyme A  (cytosol)
   Genes: 552396.3.peg.1833 or 552396.3.peg.1833

2. acetyl-CoA C-acyltransferase (hexanoyl-CoA) (r), EC 2.3.1.9
   Acetyl-CoA + Hexanoyl-CoA (n-C6:0CoA) <=> 3-Oxooctanoyl-CoA + Coenzyme A  (cytosol)
   Genes: 552396.3.peg.1833

3. acetyl-CoA C-acyltransferase (octanoyl-CoA) (r), EC 2.3.1.16, 2.3.1.9
   Acetyl-CoA + Octanoyl-CoA (n-C8:0CoA) <=> 3-Oxodecanoyl-CoA + Coenzyme A  (cytosol)
   Genes: 552396.3.peg.1833

4. acetyl-CoA C-acyltransferase (decanoyl-CoA) (r), EC 2.3.1.9
   Acetyl-CoA + Decanoyl-CoA (n-C10:0CoA) <=> 3-Oxododecanoyl-CoA + Coenzyme A  (cytosol)
   Genes: 552396.3.peg.1833

5. acetyl-CoA C-acyltransferase (dodecanoyl-CoA) (r), EC 2.3.1.16, 2.3.1.9
   Acetyl-CoA + Dodecanoyl-CoA (n-C12:0CoA) <=> 3-Oxotetradecanoyl-CoA + Coenzyme A  (cytosol)
   Genes: 552396.3.peg.1833

6. acetyl-CoA C-acyltransferase (tetradecanoyl-CoA) (r), EC 2.3.1.155, 2.3.1.16, 2.3.1.9
   Acetyl-CoA + Tetradecanoyl-CoA (n-C14:0CoA) <=> 3-oxopalmitoyl-CoA(4-) + Coenzyme A  (cytosol)
   Genes: 552396.3.peg.1833

7. Acetyl Coenzyme A Acp Transacylase, EC 2.3.1.-, 2.3.1.179, 2.3.1.180
   acyl carrier protein + Acetyl-CoA <=> Acetyl-ACP + Coenzyme A  (cytosol)
   Genes: 552396.3.peg.2421 and 552396.3.peg.2426

8. Malonyl Coenzyme A-Acp Transacylase, EC 2.3.1.-, 2.3.1.0, 2.3.1.39
   acyl carrier protein + Malonyl-CoA <=> Coenzyme A + Malonyl-[acyl-carrier protein]  (cytosol)
   Genes: 552396.3.peg.2423

Subsystem: Fatty acid oxidation